796942.0 (lanl/friendlyNets): Phenylalanine, tyrosine and tryptophan biosynthesis
Organism: Stomatobaculum longum
18 reactions and 18 genes.
The model file names no subsystems; reactions are grouped by the subsystem or pathway that their identifiers have in BiGG, VMH, KEGG or MetaCyc, so a group may be only a fragment of its pathway.

1. ATP:shikimate 3-phosphotransferase (rxn01739_c0), EC 2.7.1.71
   Shikimate + ATP -> 3-phosphoshikimate + ADP + H+  (cytosol)
   Genes: EHO17485.1 or EHO17450.1

2. Phosphoenolpyruvate:3-phosphoshikimate 5-O-(1-carboxyvinyl)-transferase (rxn02476_c0), EC 2.5.1.19
   Phosphoenolpyruvate + 3-phosphoshikimate <-> Phosphate + 5-O--1-Carboxyvinyl-3-phosphoshikimate  (cytosol)
   Genes: EHO18716.1

3. 5-O-(1-Carboxyvinyl)-3-phosphoshikimate phosphate-lyase (chorismate-forming) (rxn01255_c0), EC 4.2.3.5
   5-O--1-Carboxyvinyl-3-phosphoshikimate -> Phosphate + Chorismate  (cytosol)
   Genes: EHO16588.1

4. Chorismate pyruvate-lyase (amino-accepting) (rxn00727_c0), EC 4.1.3.27
   L-Glutamine + Chorismate -> Anthranilate + Pyruvate + L-Glutamate + H+  (cytosol)
   Genes: EHO17044.1 and EHO17043.1

5. N-(5-Phospho-D-ribosyl)anthranilate:pyrophosphate phosphoribosyl-transferase (rxn00791_c0), EC 2.4.2.18
   Anthranilate + PRPP -> PPi + H+ + N-5-phosphoribosyl-anthranilate  (cytosol)
   Genes: EHO17042.1

6. N-(5-Phospho-beta-D-ribosyl)anthranilate ketol-isomerase (rxn02508_c0), EC 5.3.1.24
   N-5-phosphoribosyl-anthranilate <-> 1-(2-carboxyphenylamino)-1-deoxyribulose 5-phosphate  (cytosol)
   Genes: EHO17040.1

7. 1-(2-Carboxyphenylamino)-1-deoxy-D-ribulose-5-phosphate carboxy-lyase(cyclizing) (rxn02507_c0), EC 4.1.1.48
   H+ + 1-(2-carboxyphenylamino)-1-deoxyribulose 5-phosphate -> H2O + CO2 + Indoleglycerol phosphate  (cytosol)
   Genes: EHO17041.1

8. (1S,2R)-1-C-(indol-3-yl)glycerol 3-phosphate D-glyceraldehyde-3-phosphate-lyase (rxn01682_c0), EC 4.1.2.8, 4.2.1.20
   Indoleglycerol phosphate <-> Glyceraldehyde3-phosphate + indol  (cytosol)
   Genes: EHO17039.1 and EHO17038.1

9. L-serine hydro-lyase (adding indole; L-tryptophan-forming) (rxn00474_c0), EC 4.2.1.122, 4.2.1.20
   L-Serine + indol -> L-Tryptophan + H2O  (cytosol)
   Genes: EHO17039.1 and EHO17038.1

10. Chorismate pyruvatemutase (rxn01256_c0), EC 5.4.99.5
   Chorismate -> Prephenate  (cytosol)
   Genes: EHO17598.1 or EHO16548.1 or EHO16548.1

11. Prephenate:NAD+ oxidoreductase(decarboxylating) (rxn01268_c0), EC 1.3.1.12
   NAD + Prephenate -> NADH + p-hydroxyphenylpyruvate + CO2  (cytosol)
   Genes: EHO18717.1 or EHO18716.1

12. Prephenate:NADP+ oxidoreductase(decarboxylating) (rxn01269_c0), EC 1.3.1.13
   NADP + Prephenate -> NADPH + CO2 + p-hydroxyphenylpyruvate  (cytosol)
   Genes: EHO18717.1

13. prephenate hydro-lyase (decarboxylating; phenylpyruvate-forming) (rxn01000_c0), EC 4.2.1.51, 4.2.1.91
   H+ + Prephenate -> Phenylpyruvate + H2O + CO2  (cytosol)
   Genes: EHO17598.1 or EHO16548.1 or EHO16548.1

14. chorismate pyruvate-lyase (amino-accepting; anthranilate-forming) (rxn00726_c0), EC 4.1.3.27
   NH3 + Chorismate -> H2O + Pyruvate + H+ + Anthranilate  (cytosol)
   Genes: EHO17044.1 and EHO17043.1

15. Shikimate:NADP+ 3-oxidoreductase (rxn01740_c0), EC 1.1.1.25, 1.1.1.282
   NADP + Shikimate <-> 3-Dehydroshikimate + NADPH + H+  (cytosol)
   Genes: EHO17031.1

16. Phosphoenolpyruvate:D-erythrose-4-phosphate C-(1-carboxyvinyl)transferase (phosphate hydrolysing, 2-carboxy-2-oxoethyl-forming) (rxn01332_c0), EC 2.5.1.54, 4.1.2.15
   H2O + Phosphoenolpyruvate + D-Erythrose4-phosphate -> Phosphate + DAHP  (cytosol)
   Genes: EHO17262.1

17. 2-Dehydro-3-deoxy-D-arabino-heptonate 7-phosphate phosphate-lyase (cyclyzing) (rxn02212_c0), EC 4.2.3.4
   DAHP -> 5-Dehydroquinate + Phosphate  (cytosol)
   Genes: EHO17261.1

18. 3-Dehydroquinate hydro-lyase (rxn02213_c0), EC 4.2.1.10
   5-Dehydroquinate -> H2O + 3-Dehydroshikimate  (cytosol)
   Genes: EHO17471.1

Genes: EHO17039.1, EHO17038.1, EHO17485.1, EHO17450.1, EHO18717.1, EHO18716.1, EHO17261.1, EHO17044.1, EHO17043.1, EHO17598.1, EHO16548.1, EHO17031.1, EHO16588.1, EHO17040.1, EHO17042.1, EHO17471.1, EHO17262.1, EHO17041.1